RNA degradation - Klebsiella pneumoniae Kp52.145
KEGG pathway kpnk03018
Organism: Klebsiella pneumoniae Kp52.145 (Prokaryotes > Bacteria > Enterobacteria > Klebsiella)
The steps and any description are KEGG's general ones. This genome's genes are matched to them by orthology.
Class: Genetic Information Processing > Folding, sorting and degradation

## Genes
* rppH (BN49_0869): highly similar to RNA pyrophosphohydrolase from Klebsiella pneumoniae subsp. pneumoniae strain ATCC 700721 - MGH 78578 (sp|A6TDG6) [K08311; EC 3.6.1.-]
* rne (BN49_2170): highly similar to ribonuclease E from Escherichia coli O157:H7 str. TW14588 (tr|B6ZZX1) [K08300; EC 3.1.26.12]
* rhlB (BN49_4578): hghly similar to ATP-dependent RNA helicase RhlB from Klebsiella pneumoniae subsp. pneumoniae strain ATCC 700721 - MGH 78578 (sp|A6TGG9) [K03732; EC 5.6.2.7]
* eno (BN49_0991): highly similar to enolase from Klebsiella pneumoniae subsp. pneumoniae strain ATCC 700721 - MGH 78578 (sp|A6TD53) [K01689; EC 4.2.1.11]
* pnp (BN49_0545): highly similar to polyribonucleotide nucleotidyltransferase from Klebsiella pneumoniae subsp. pneumoniae strain ATCC 700721 - MGH 78578 (sp|A6TEI3) [K00962; EC 2.7.7.8]
* rhlE (BN49_1879): highly similar to putative ATP-dependent RNA helicase RhlE from Escherichia coli O6 (tr|Q8FJN4) [K11927; EC 5.6.2.7]
* rnr (BN49_4854): highly similar to putative ribonuclease R from Escherichia coli strain SE11 (tr|B6I283) [K12573; EC 3.1.13.1]
* deaD (BN49_0547): highly similar to cold-shock DEAD box protein [K05592; EC 5.6.2.7]
* recQ (BN49_4546): highly similar to putative ATP-dependent DNA helicase from Escherichia coli O157:H7 (tr|Q8X8N1) [K03654; EC 5.6.2.4]
* rho (BN49_4576): highly similar to transcription termination factor Rho from Escherichia coli strain UTI89 - UPEC (tr|Q1R4F5) [K03628]
* pfkA (BN49_4633): highly similar to 6-phosphofructokinase from Klebsiella pneumoniae subsp. pneumoniae strain ATCC 700721 - MGH 78578 (sp|A6TGB8) [K00850; EC 2.7.1.11]
* unnamed protein product (BN49_4667): weakly similar to 6-phosphofructokinase from Clostridium difficile (sp|Q180P4). It belongs to phosphofructokinase family (PF00365) [K00850; EC 2.7.1.11]
* dnaK (BN49_4326): highly similar to chaperone protein DnaK from Klebsiella pneumoniae subsp. pneumoniae strain ATCC 700721 - MGH 78578 (sp|A6T4F4) [K04043]
* groEL (BN49_4899): highly similar to GroEL protein from Klebsiella pneumoniae subsp. pneumoniae strain ATCC 700721 - MGH 78578 (sp|A6TH53) [K04077; EC 5.6.1.7]
* hfq (BN49_4862): highly similar to host factor-I protein from Klebsiella pneumoniae subsp. pneumoniae strain ATCC 700721 - MGH 78578 (sp|A6TH87) [K03666]
* ppk (BN49_4037): highly similar to polyphosphate kinase from Salmonella typhimurium (sp|O86090) [K00937; EC 2.7.4.1]
* unnamed protein product (BN49_2962): highly similar to putative polyphosphate kinase 2 from Enterobacter cancerogenus (tr|D2ZCI0) [K22468; EC 2.7.4.34]
* pcnB (BN49_4197): highly similar to poly(A) polymerase from Escherichia coli strain K12 (sp|P0ABF1) [K00970; EC 2.7.7.19]
